Inositol phosphate metabolism in Chlamydia trachomatis L1/440/LN
Subsystem of Path2Models BMID000000142714, a genome-scale metabolic model of Chlamydia trachomatis L1/440/LN. It holds 1 reaction and 2 genes.
The model assigns no subsystems; reactions are grouped by the KEGG pathway of their KEGG reaction, so a group may be only a fragment of its pathway. Arrows are two-way because the pipeline did not curate directions.

1. D-glyceraldehyde-3-phosphate aldose-ketose-isomerase (MNXR5115_i), EC 5.3.1.1
   glycerone phosphate ⇌ D-glyceraldehyde 3-phosphate  (intracellular)
   Genes: L1440_00340 or MetaCyc_GJU4_346_MONOMER

Genes: L1440_00340, MetaCyc_GJU4_346_MONOMER